One subsystem of NL_bin_26_pep (JianfengLiu1/Biohydrogen_GEMs_iMeta), a genome-scale metabolic model of an organism or community that the file does not name: 8 reactions and 6 genes.
The model file names no subsystems; reactions are grouped by the subsystem or pathway that their identifiers have in BiGG, VMH, KEGG or MetaCyc, so a group may be only a fragment of its pathway.

1. Acetate kinase, EC 2.7.2.1, 2.7.2.15
   Acetate + ATP <-> Acetyl phosphate + ADP  (cytosol)
   Genes: NL_bin_26_GM001093

2. Phosphotransacetylase, EC 2.3.1.8
   Acetyl-CoA + Phosphate <-> Acetyl phosphate + Coenzyme A  (cytosol)
   Genes: NL_bin_26_GM000550

3. Acetyl-CoA synthetase, EC 6.2.1.1
   Acetate + ATP + Coenzyme A -> Acetyl-CoA + AMP + Diphosphate  (cytosol)
   Genes: NL_bin_26_GM001822

4. Alcohol dehydrogenase (L-lactaldehyde), EC 1.1.1.21, 1.1.1.6, 1.1.1.78
   L-Lactaldehyde + Nicotinamide adenine dinucleotide <-> H+ + Methylglyoxal + Nicotinamide adenine dinucleotide - reduced  (cytosol)

5. Lactate racemase, EC 5.1.2.1
   L-Lactate <-> D-Lactate  (cytosol)
   Genes: NL_bin_26_GM000260

6. Sodium transport out via ABC system, EC 3.6.3.15, 3.6.3.7
   ATP [cytosol] + H2O [cytosol] + Sodium [cytosol] -> ADP [cytosol] + H+ [cytosol] + Sodium [extracellular space] + Phosphate [cytosol]
   Genes: NL_bin_26_GM001360

7. Oxaloacetate decarboxylase, EC 1.1.1.38, 1.1.1.40, 4.1.1.3
   H+ + Oxaloacetate -> CO2 + Pyruvate  (cytosol)
   Genes: NL_bin_26_GM001033

8. Oxaloacetate decarboxylase sodium pump
   H+ [cytosol] + 2 Sodium [cytosol] + Oxaloacetate [cytosol] -> CO2 [cytosol] + 2 Sodium [periplasm] + Pyruvate [cytosol]
   Genes: NL_bin_26_GM001033

Subsystem: Pyruvate metabolism